Pyruvate metabolism in Fructilactobacillus fructivorans
Subsystem of Lactobacillus fructivorans KCTC 3543 = DSM 20203 (Tjmoutinho/Lactobacillus), a genome-scale metabolic model of Fructilactobacillus fructivorans. It holds 9 reactions and 11 genes.
The model file names no subsystems; reactions are grouped by the subsystem or pathway that their identifiers have in BiGG, VMH, KEGG or MetaCyc, so a group may be only a fragment of its pathway.

1. (R)-Lactate:ferricytochrome-c 2-oxidoreductase (rxn00146_c), EC 1.1.2.4
   2 Cytochrome c3+ + D-Lactate ⇌ Pyruvate + 2 H+ + 2 Cytochrome c2+  (cytosol)
   Genes: 941770_._4_._peg_._306 or 941770_._4_._peg_._486 or 941770_._4_._peg_._614

2. Pyruvate:oxygen 2-oxidoreductase (phosphorylating) (rxn00152_c), EC 1.2.3.3
   O2 + Phosphate + Pyruvate + H+ → CO2 + H2O2 + Acetylphosphate  (cytosol)
   Genes: 941770_._4_._peg_._1001 or 941770_._4_._peg_._481

3. diphosphate:acetate phosphotransferase (rxn00230_c), EC 2.7.2.12
   PPi + Acetate ⇌ Phosphate + Acetylphosphate  (cytosol)
   Genes: 941770_._4_._peg_._468

4. (R)-Lactate:NAD+ oxidoreductase (rxn00500_c), EC 1.1.1.28
   NAD + D-Lactate ⇌ NADH + Pyruvate + H+  (cytosol)
   Genes: (941770_._4_._peg_._306 or 941770_._4_._peg_._486 or 941770_._4_._peg_._614) or (941770_._4_._peg_._306 or 941770_._4_._peg_._486 or 941770_._4_._peg_._614)

5. (S)-Lactate:ferricytochrome-c 2-oxidoreductase (rxn00145_c), EC 1.1.2.3
   2 Cytochrome c3+ + L-Lactate ⇌ Pyruvate + 2 H+ + 2 Cytochrome c2+  (cytosol)
   Genes: 941770_._4_._peg_._1289 or 941770_._4_._peg_._925

6. oxaloacetate carboxy-lyase (pyruvate-forming) (rxn00162_c), EC 1.1.1.38, 1.1.1.40, 4.1.1.112
   Oxaloacetate + H+ → CO2 + Pyruvate  (cytosol)
   Genes: 941770_._4_._peg_._180

7. (S)-malate:NAD+ oxidoreductase (decarboxylating) (rxn00159_c), EC 1.1.1.38, 1.1.1.39
   NAD + L-Malate → NADH + CO2 + Pyruvate  (cytosol)
   Genes: 941770_._4_._peg_._1044

8. (S)-Malate:NADP+ oxidoreductase(oxaloacetate-decarboxylating) (rxn00161_c), EC 1.1.1.40
   NADP + L-Malate → NADPH + CO2 + Pyruvate  (cytosol)
   Genes: 941770_._4_._peg_._321

9. 2-Oxopropanal:NADP+ oxidoreductase (rxn00150_c), EC 1.2.1.49
   H2O + NADP + 2-Oxopropanal → NADPH + Pyruvate + 2 H+  (cytosol)